Reactions with no subsystem in Halanaerobium hydrogeniformans (part 2 of 2)
Subsystem of KBase model GCF_000166415.1, a genome-scale metabolic model of Halanaerobium hydrogeniformans. It holds 224 reactions and 170 genes.

reaction | equation | compartment | EC | gene rule | PMID
rxn05367_c0: 6-methyl-octanoyl-ACP:malonyl-[acyl-carrier-protein] C-acyltransferase (decarboxylating) | Malonyl-acyl-carrierprotein- + 6-methyl-octanoyl-ACP => CO2 + ACP + 8-methyl-3-oxo-decanoyl-ACP | cytosol | 2.3.1.0 | HALSA_RS05585 and HALSA_RS05575 | -
rxn05368_c0: 8-methyl-3-oxo-decanoyl-ACP:NADP+ oxidoreductase | NADPH + H+ + 8-methyl-3-oxo-decanoyl-ACP <=> NADP + 8-methyl-3-hydroxy-decanoyl-ACP | cytosol | 1.1.1.0 | HALSA_RS06060 and HALSA_RS00895 and HALSA_RS01600 and HALSA_RS02905 and HALSA_RS07880 and HALSA_RS03430 | -
rxn05369_c0: 8-methyl-3-hydroxy-decanoyl-ACP hydro-lyase | 8-methyl-3-hydroxy-decanoyl-ACP => H2O + 8-methyl-trans-dec-2-enoyl-ACP | cytosol | 4.2.1.0 | - | -
rxn05435_c0: 8-methyl-trans-dec-2-enoyl-ACP:NAD+ oxidoreductase (A-specific) | NADH + H+ + 8-methyl-trans-dec-2-enoyl-ACP => NAD + 8-methyl-decanoyl-ACP | cytosol | 1.3.1.0 | - | -
rxn05371_c0: 8-methyl-decanoyl-ACP:malonyl-[acyl-carrier-protein] C-acyltransferase (decarboxylating) | Malonyl-acyl-carrierprotein- + 8-methyl-decanoyl-ACP => CO2 + ACP + 10-methyl-3-oxo-dodecanoyl-ACP | cytosol | 2.3.1.0 | HALSA_RS05575 and HALSA_RS05585 | -
rxn05372_c0: 10-methyl-3-oxo-dodecanoyl-ACP:NADP+ oxidoreductase | NADPH + H+ + 10-methyl-3-oxo-dodecanoyl-ACP <=> NADP + 10-methyl-3-hydroxy-dodecanoyl-ACP | cytosol | 1.1.1.0 | HALSA_RS06060 and HALSA_RS00895 and HALSA_RS01600 and HALSA_RS02905 and HALSA_RS07880 and HALSA_RS03430 | -
rxn05373_c0: 10-methyl-3-hydroxy-dodecanoyl-ACP hydro-lyase | 10-methyl-3-hydroxy-dodecanoyl-ACP => H2O + 10-methyl-trans-dodec-2-enoyl-ACP | cytosol | 4.2.1.0 | - | -
rxn05436_c0: 10-methyl-trans-dodec-2-enoyl-ACP:NAD+ oxidoreductase (A-specific) | NADH + H+ + 10-methyl-trans-dodec-2-enoyl-ACP => NAD + 10-methyl-dodecanoyl-ACP | cytosol | 1.3.1.0 | - | -
rxn05375_c0: 10-methyl-dodecanoyl-ACP:malonyl-[acyl-carrier-protein] C-acyltransferase (decarboxylating) | Malonyl-acyl-carrierprotein- + 10-methyl-dodecanoyl-ACP => CO2 + ACP + 12-methyl-3-oxo-tetra-decanoyl-ACP | cytosol | 2.3.1.0 | HALSA_RS05575 and HALSA_RS05585 | -
rxn05376_c0: 12-methyl-3-oxo-tetra-decanoyl-ACP:NADP+ oxidoreductase | NADPH + H+ + 12-methyl-3-oxo-tetra-decanoyl-ACP <=> NADP + 12-methyl-3-hydroxy-tetra-decanoyl-ACP | cytosol | 1.1.1.0 | HALSA_RS06060 and HALSA_RS00895 and HALSA_RS01600 and HALSA_RS02905 and HALSA_RS07880 and HALSA_RS03430 | -
rxn05377_c0: 12-methyl-3-hydroxy-tetra-decanoyl-ACP hydro-lyase | 12-methyl-3-hydroxy-tetra-decanoyl-ACP => H2O + 12-methyl-trans-tetra-dec-2-enoyl-ACP | cytosol | 4.2.1.0 | - | -
rxn05437_c0: 12-methyl-trans-tetra-dec-2-enoyl-ACP:NAD+ oxidoreductase (A-specific) | NADH + H+ + 12-methyl-trans-tetra-dec-2-enoyl-ACP => NAD + 12-methyl-tetra-decanoyl-ACP | cytosol | 1.3.1.0 | - | -
rxn05379_c0: 12-methyl-tetra-decanoyl-ACP:malonyl-[acyl-carrier-protein] C-acyltransferase (decarboxylating) | Malonyl-acyl-carrierprotein- + 12-methyl-tetra-decanoyl-ACP => CO2 + ACP + 14-methyl-3-oxo-hexa-decanoyl-ACP | cytosol | 2.3.1.0 | HALSA_RS05585 and HALSA_RS05575 | -
rxn05380_c0: 14-methyl-3-oxo-hexa-decanoyl-ACP:NADP+ oxidoreductase | NADPH + H+ + 14-methyl-3-oxo-hexa-decanoyl-ACP <=> NADP + 14-methyl-3-hydroxy-hexa-decanoyl-ACP | cytosol | 1.1.1.0 | HALSA_RS06060 and HALSA_RS00895 and HALSA_RS01600 and HALSA_RS02905 and HALSA_RS07880 and HALSA_RS03430 | -
rxn05381_c0: 14-methyl-3-hydroxy-hexa-decanoyl-ACP hydro-lyase | 14-methyl-3-hydroxy-hexa-decanoyl-ACP => H2O + 14-methyl-trans-hexa-dec-2-enoyl-ACP | cytosol | 4.2.1.0 | - | -
rxn05438_c0: 14-methyl-trans-hexa-dec-2-enoyl-ACP:NAD+ oxidoreductase (A-specific) | NADH + H+ + 14-methyl-trans-hexa-dec-2-enoyl-ACP => NAD + 14-methyl-hexa-decanoyl-ACP | cytosol | 1.3.1.0 | - | -
rxn13783_c0: DNA replication | => DNA replication | cytosol | - | HALSA_RS00385 and HALSA_RS12025 and HALSA_RS00015 and HALSA_RS09270 and HALSA_RS06350 and HALSA_RS00010 and HALSA_RS06950 and HALSA_RS06735 and HALSA_RS05290 and HALSA_RS06810 and HALSA_RS08465 and HALSA_RS01725 and HALSA_RS08035 and HALSA_RS01760 and HALSA_RS08645 and HALSA_RS09350 and HALSA_RS06945 and HALSA_RS00035 and HALSA_RS08615 and HALSA_RS06930 and HALSA_RS12125 and HALSA_RS06345 and HALSA_RS09345 and HALSA_RS00040 and HALSA_RS07825 | -
rxn12008_c0: rxn12008 | Isopentenyldiphosphate + all-trans-Heptaprenyl diphosphate => PPi + H+ + Farnesylfarnesylgeraniol | cytosol | 2.5.1.- | HALSA_RS04505 | -
rxn12637_c0: aminopeptidase | H2O + gly-asp-L <=> Glycine + L-Aspartate | cytosol | 3.4.13.18 | HALSA_RS09665 or HALSA_RS07090 | -
rxn12846_c0: Gly-Phe aminopeptidase | H2O + Gly-Phe <=> Glycine + L-Phenylalanine | cytosol | 3.4.11.2 | HALSA_RS09665 or HALSA_RS07090 | -
rxn12641_c0: aminopeptidase | H2O + L-alanylglycine <=> Glycine + L-Alanine | cytosol | 3.4.13.18 | HALSA_RS09665 or HALSA_RS07090 | -
rxn12847_c0: Gly-Try aminopeptidase | H2O + Gly-Tyr <=> Glycine + L-Tyrosine | cytosol | 3.4.11.2 | HALSA_RS09665 or HALSA_RS07090 | -
rxn12646_c0: aminopeptidase | H2O + Gly-Gln <=> Glycine + L-Glutamine | cytosol | 3.4.13.18 | HALSA_RS09665 or HALSA_RS07090 | -
rxn12844_c0: Gly-Cys aminopeptidase | H2O + Gly-Cys <=> Glycine + L-Cysteine | cytosol | 3.4.11.2 | HALSA_RS09665 or HALSA_RS07090 | -
rxn12634_c0: methionyl aminopeptidase | H2O + gly-glu-L <=> L-Glutamate + Glycine | cytosol | - | HALSA_RS09665 or HALSA_RS07090 | -
rxn01210_c0: 10-Formyltetrahydrofolate:L-glutamate ligase (ADP-forming) | ATP + L-Glutamate + 10-Formyltetrahydrofolate => ADP + Phosphate + H+ + 10-Formyl-THF-L-glutamate | cytosol | 6.3.2.12, 6.3.2.17 | HALSA_RS05615 | -
rxn12640_c0: methionyl aminopeptidase | H2O + ala-L-glu-L <=> L-Glutamate + L-Alanine | cytosol | - | HALSA_RS09665 or HALSA_RS07090 | -
rxn02339_c0: 4-Hydroxy-L-glutamate:2-oxoglutarate aminotransferase | 2-Oxoglutarate + 4-Hydroxy-L-glutamate <=> L-Glutamate + 4-Hydroxy-2-oxoglutarate | cytosol | 2.6.1.23 | HALSA_RS11785 and HALSA_RS07055 and HALSA_RS09165 and HALSA_RS10740 and HALSA_RS00240 and HALSA_RS03530 | -
rxn02792_c0: gamma-glutamyltranspeptidase family protein | L-Glutamate + H+ + L-3-Cyanoalanine => H2O + CO2 + gamma-Glutamyl-3-aminopropiononitrile | cytosol | 2.3.2.2 | HALSA_RS03835 | -
rxn12644_c0: methionyl aminopeptidase | H2O + ala-L-Thr-L <=> L-Alanine + L-Threonine | cytosol | - | HALSA_RS09665 or HALSA_RS07090 | -
rxn12639_c0: aminopeptidase | H2O + Ala-Gln <=> L-Alanine + L-Glutamine | cytosol | 3.4.13.18 | HALSA_RS09665 or HALSA_RS07090 | -
rxn12633_c0: aminopeptidase | H2O + ala-L-asp-L <=> L-Alanine + L-Aspartate | cytosol | 3.4.13.18 | HALSA_RS09665 or HALSA_RS07090 | -
rxn12642_c0: aminopeptidase | H2O + Ala-His <=> L-Alanine + L-Histidine | cytosol | 3.4.13.18 | HALSA_RS09665 or HALSA_RS07090 | -
rxn12636_c0: methionyl aminopeptidase | H2O + H+ + met-L-ala-L <=> L-Alanine + L-Methionine | cytosol | - | HALSA_RS09665 or HALSA_RS07090 | -
rxn12635_c0: aminopeptidase | H2O + Gly-Met <=> Glycine + L-Methionine | cytosol | 3.4.13.18 | HALSA_RS09665 or HALSA_RS07090 | -
rxn12845_c0: Gly-Leu aminopeptidase | H2O + Gly-Leu <=> Glycine + L-Leucine | cytosol | 3.4.11.2 | HALSA_RS09665 or HALSA_RS07090 | -
rxn12645_c0: methionyl aminopeptidase | H2O + gly-asn-L <=> Glycine + L-Asparagine | cytosol | - | HALSA_RS09665 or HALSA_RS07090 | -
rxn05413_c0: 4-methyl-pentanoyl-ACP:malonyl-[acyl-carrier-protein] C-acyltransferase (decarboxylating) | Malonyl-acyl-carrierprotein- + 4-methyl-pentanoyl-ACP => CO2 + ACP + 6-methyl-3-oxo-heptanoyl-ACP | cytosol | 2.3.1.0 | HALSA_RS05575 and HALSA_RS05585 | -
rxn05414_c0: 6-methyl-3-oxo-heptanoyl-ACP:NADP+ oxidoreductase | NADPH + H+ + 6-methyl-3-oxo-heptanoyl-ACP <=> NADP + 6-methyl-3-hydroxy-heptanoyl-ACP | cytosol | 1.1.1.0 | HALSA_RS06060 and HALSA_RS00895 and HALSA_RS01600 and HALSA_RS02905 and HALSA_RS07880 and HALSA_RS03430 | -
rxn10060_c0: NAD kinase (dTTP) | NAD + TTP <=> NADP + H+ + dTDP | cytosol | 2.7.1.23 | HALSA_RS07005 | -
rxn12638_c0: methionyl aminopeptidase | H2O + gly-pro-L => Glycine + L-Proline | cytosol | - | HALSA_RS09665 or HALSA_RS07090 | -
rxn05417_c0: 6-methyl-heptanoyl-ACP:malonyl-[acyl-carrier-protein] C-acyltransferase (decarboxylating) | Malonyl-acyl-carrierprotein- + 6-methyl-heptanoyl-ACP => CO2 + ACP + 8-methyl-3-oxo-nonanoyl-ACP | cytosol | 2.3.1.0 | HALSA_RS05585 and HALSA_RS05575 | -
rxn05418_c0: 8-methyl-3-oxo-nonanoyl-ACP:NADP+ oxidoreductase | NADPH + H+ + 8-methyl-3-oxo-nonanoyl-ACP <=> NADP + 8-methyl-3-hydroxy-nonanoyl-ACP | cytosol | 1.1.1.0 | HALSA_RS06060 and HALSA_RS00895 and HALSA_RS01600 and HALSA_RS02905 and HALSA_RS07880 and HALSA_RS03430 | -
rxn05938_c0: pyruvate ferredoxin oxidoreductase | CO2 + Acetyl-CoA + H+ + Reducedferredoxin <=> CoA + Pyruvate + Oxidizedferredoxin | cytosol | 1.2.7.1 | HALSA_RS11945 | -
rxn02185_c0: 2-Acetolactate pyruvate-lyase (carboxylating) | TPP + ALCTT <=> Pyruvate + 2-Hydroxyethyl-ThPP | cytosol | 2.2.1.6 | HALSA_RS07200 and HALSA_RS07205 and HALSA_RS05785 | -
rxn03194_c0: (S)-2-Aceto-2-hydroxybutanoate pyruvate-lyase (carboxylating) | 2-Oxobutyrate + 2-Hydroxyethyl-ThPP <=> TPP + 2-Aceto-2-hydroxybutanoate | cytosol | 2.2.1.6 | HALSA_RS07200 and HALSA_RS07205 and HALSA_RS05785 | -
rxn05229_c0: NCAIR synthetase and NCAIR mutase | ATP + H2CO3 + AIR => ADP + Phosphate + H+ + 5'-Phosphoribosyl-4-carboxy-5-aminoimidazole | cytosol | - | HALSA_RS11535 and HALSA_RS11540 | -
rxn06673_c0: Acetyl-CoA:carbon-dioxide ligase (ADP-forming) | Acetyl-CoA + Carboxybiotin-carboxyl-carrier protein => Malonyl-CoA + Holo-[carboxylase] | cytosol | 6.4.1.2 | HALSA_RS10625 | -
rxn09562_c0: guanylate kinase (GMP:dATP) | H+ + dATP + GMP <=> GDP + dADP | cytosol | - | HALSA_RS08060 | -
rxn13784_c0: RNA transcription | => RNA transcription | cytosol | - | HALSA_RS09810 and HALSA_RS12225 and HALSA_RS06895 and HALSA_RS08315 and HALSA_RS06725 and HALSA_RS09635 and HALSA_RS07870 and HALSA_RS09805 and HALSA_RS08460 | -
rxn12643_c0: aminopeptidase | H2O + Ala-Leu => L-Alanine + L-Leucine | cytosol | 3.4.13.18 | HALSA_RS09665 or HALSA_RS07090 | -
rxn10294_c0: isotetradecanoyl-lipoteichoic acid synthesis (n=24), linked, unsubstituted | 24 CDPglycerol + Diglucosyl-1,2 diisotetradecanoylglycerol <=> 24 CMP + 24 H+ + Isotetradecanoyllipoteichoic acid (n=24), linked, unsubstituted | cytosol | 2.7.8.12 | HALSA_RS00260 | -
rxn10312_c0: isotetradecanoyl-lipoteichoic acid synthesis (n=24), linked, N-acetylglucosamine substituted | 24 UDP-N-acetylglucosamine + Isotetradecanoyllipoteichoic acid (n=24), linked, unsubstituted <=> 24 UDP + Isotetradecanoyllipoteichoic acid (n=24), linked, N-acetyl-D-glucosamine | cytosol | 2.7.8.- | HALSA_RS02015 | -
rxn13782_c0: Protein biosynthesis | => Protein biosynthesis | cytosol | - | HALSA_RS09705 and HALSA_RS09775 and HALSA_RS07385 and HALSA_RS09760 and HALSA_RS01980 and HALSA_RS09650 and HALSA_RS09770 and HALSA_RS06690 and HALSA_RS09640 and HALSA_RS09725 and HALSA_RS09630 and HALSA_RS07455 and HALSA_RS01785 and HALSA_RS09730 and HALSA_RS05530 and HALSA_RS08480 and HALSA_RS12130 and HALSA_RS09715 and HALSA_RS07895 and HALSA_RS09655 and HALSA_RS09755 and HALSA_RS07435 and HALSA_RS08025 and HALSA_RS09815 and HALSA_RS08100 and HALSA_RS07380 and HALSA_RS09605 and HALSA_RS05735 and HALSA_RS09735 and HALSA_RS09720 and HALSA_RS08610 and HALSA_RS01945 and HALSA_RS12120 and HALSA_RS08345 and HALSA_RS09745 and HALSA_RS07430 and HALSA_RS09695 and HALSA_RS06635 and HALSA_RS07980 and HALSA_RS09790 and HALSA_RS09875 and HALSA_RS09690 and HALSA_RS09825 and HALSA_RS09330 and HALSA_RS07415 and HALSA_RS10035 and HALSA_RS06885 and HALSA_RS09740 and HALSA_RS06910 and HALSA_RS09795 and HALSA_RS09870 and HALSA_RS09680 and HALSA_RS06790 and HALSA_RS07420 and HALSA_RS09335 and HALSA_RS09820 and HALSA_RS12110 and HALSA_RS08350 and HALSA_RS09845 and HALSA_RS09970 and HALSA_RS09765 and HALSA_RS09645 and HALSA_RS09750 and HALSA_RS09700 and HALSA_RS09710 and HALSA_RS09685 and HALSA_RS09340 and HALSA_RS05740 and HALSA_RS00150 and HALSA_RS08485 and HALSA_RS09600 and HALSA_RS08680 and HALSA_RS08210 | -
rxn05429_c0: 12-methyl-tridecanoyl-ACP:malonyl-[acyl-carrier-protein] C-acyltransferase (decarboxylating) | Malonyl-acyl-carrierprotein- + 12-methyl-tridecanoyl-ACP => CO2 + ACP + 14-methyl-3-oxo-pentadecanoyl-ACP | cytosol | 2.3.1.0 | HALSA_RS05585 and HALSA_RS05575 | -
rxn05430_c0: 14-methyl-3-oxo-pentadecanoyl-ACP:NADP+ oxidoreductase | NADPH + H+ + 14-methyl-3-oxo-pentadecanoyl-ACP <=> NADP + 14-methyl-3-hydroxy-pentadecanoyl-ACP | cytosol | 1.1.1.0 | HALSA_RS06060 and HALSA_RS00895 and HALSA_RS01600 and HALSA_RS02905 and HALSA_RS07880 and HALSA_RS03430 | -
rxn00547_c0: ATP:D-fructose 6-phosphotransferase | ATP + D-Fructose <=> ADP + H+ + D-fructose-6-phosphate | cytosol | 2.7.1.1, 2.7.1.4 | HALSA_RS03900 and HALSA_RS03705 | -
rxn00559_c0: D-mannose-6-phosphate aldose-ketose-isomerase | D-mannose-6-phosphate <=> D-fructose-6-phosphate | cytosol | 5.3.1.8 | HALSA_RS03765 | -
rxn00558_c0: D-glucose-6-phosphate aldose-ketose-isomerase | D-glucose-6-phosphate <=> D-fructose-6-phosphate | cytosol | 5.3.1.9 | HALSA_RS10995 | -
rxn02187_c0: 2-Acetolactate methylmutase | ALCTT <=> 2-Oxo-3-hydroxyisovalerate | cytosol | 5.4.99.3 | HALSA_RS07195 | -
rxn05460_c0: 3-Oxooctodecanoyl-ACP:malonyl-[acyl-carrier-protein] C-acyltransferase (decarboxylating) | hexadecanoyl-acp + Malonyl-acyl-carrierprotein- => CO2 + ACP + 3-Oxooctodecanoyl-ACP | cytosol | 2.3.1.0 | HALSA_RS05585 and HALSA_RS05575 | -
rxn05461_c0: 3-Hydroxyoctodecanoyl-ACP:NADP+ oxidoreductase | NADPH + H+ + 3-Oxooctodecanoyl-ACP <=> NADP + 3-Hydroxyoctodecanoyl-ACP | cytosol | 1.1.1.0 | HALSA_RS06060 and HALSA_RS00895 and HALSA_RS01600 and HALSA_RS02905 and HALSA_RS07880 and HALSA_RS03430 | -
rxn04132_c0: rxn04132 | H2O + 5-Hydroxyisourate => CO2 + H+ + (R)-Allantoin | cytosol | - | - | -
rxn10296_c0: anteisopentadecanoyl-lipoteichoic acid synthesis (n=24), linked, unsubstituted | 24 CDPglycerol + Diglucosyl-1,2 dianteisopentadecanoylglycerol <=> 24 CMP + 24 H+ + Anteisopentadecanoyllipoteichoic acid (n=24), linked, unsubstituted | cytosol | 2.7.8.12 | HALSA_RS00260 | -
rxn10314_c0: anteisopentadecanoyl-lipoteichoic acid synthesis (n=24), linked, N-acetylglucosamine substituted | 24 UDP-N-acetylglucosamine + Anteisopentadecanoyllipoteichoic acid (n=24), linked, unsubstituted <=> 24 UDP + Anteisopentadecanoyllipoteichoic acid (n=24), linked, N-acetyl-D-glucosamine | cytosol | 2.7.8.- | HALSA_RS02015 | -
rxn09978_c0: beta-glucosidase (methyl-alpha-D-glucoside) | H2O + alpha-Methyl-D-glucoside <=> D-Glucose + Methanol | cytosol | 3.2.1.21 | HALSA_RS00755 | -
rxn09979_c0: beta-glucosidase | H2O + beta-Methylglucoside <=> D-Glucose + Methanol | cytosol | 3.2.1.21 | HALSA_RS00755 | -
rxn12206_c0: malonate carboxy-lyase (biotin-independent/biotin-dependent) | H+ + Malonate => CO2 + Acetate | cytosol | 4.1.1.88, 4.1.1.89 | HALSA_RS04820 | -
rxn00743_c0: Glycerone phosphate phosphohydrolase (alkaline optimum) | H2O + Glycerone-phosphate => Phosphate + Glycerone | cytosol | 3.1.3.1, 3.1.3.2 | HALSA_RS07535 and HALSA_RS11560 and HALSA_RS07565 | -
rxn10202_c0: glycerol-3-phosphate: acyl-coa acyltransferase (16:0) | H+ + Glycerol-3-phosphate + Palmitoyl-CoA => CoA + 1-hexadecanoyl-sn-glycerol 3-phosphate | cytosol | 2.3.1.15 | HALSA_RS07890 and HALSA_RS07835 | -
rxn10211_c0: palmitoyl-1-acylglycerol-3-phosphate O-acyltransferase | Palmitoyl-CoA + 1-hexadecanoyl-sn-glycerol 3-phosphate => CoA + 1,2-dihexadecanoyl-sn-glycerol 3-phosphate | cytosol | 2.3.1.51 | HALSA_RS07855 | -
rxn10295_c0: isopentadecanoyl-lipoteichoic acid synthesis (n=24), linked, unsubstituted | 24 CDPglycerol + Diglucosyl-1,2 diisopentadecanoylglycerol <=> 24 CMP + 24 H+ + Isopentadecanoyllipoteichoic acid (n=24), linked, unsubstituted | cytosol | 2.7.8.12 | HALSA_RS00260 | -
rxn10313_c0: isopentadecanoyl-lipoteichoic acid synthesis (n=24), linked, N-acetylglucosamine substituted | 24 UDP-N-acetylglucosamine + Isopentadecanoyllipoteichoic acid (n=24), linked, unsubstituted <=> 24 UDP + Isopentadecanoyllipoteichoic acid (n=24), linked, N-acetyl-D-glucosamine | cytosol | 2.7.8.- | HALSA_RS02015 | -
rxn01241_c0: Dihydrolipoamide:NAD+ oxidoreductase | NAD + Dihydrolipoamide <=> NADH + H+ + Lipoamide | cytosol | 1.8.1.4 | HALSA_RS00920 and HALSA_RS06490 and HALSA_RS03975 | -
rxn11938_c0: Formylmethanofuran:(NAD) oxidoreductase | H2O + NAD + Formylmethanofuran => NADH + CO2 + Methanofuran | cytosol | 1.2.99.5 | HALSA_RS04790 and HALSA_RS04795 | -
rxn00608_c0: 6-phospho-beta-D-glucosyl-(1->4)-D-glucose 6-phosphoglucohydrolase | H2O + cellobiose 6-phoshate => D-Glucose + D-glucose-6-phosphate | cytosol | 3.2.1.86 | HALSA_RS00750 and HALSA_RS00755 | -
rxn10290_c0: myristoyl-lipoteichoic acid synthesis (n=24), linked, unsubstituted | 24 CDPglycerol + Diglucosyl-1,2 dimyristoylglycerol <=> 24 CMP + 24 H+ + Myristoyllipoteichoic acid (n=24), linked, unsubstituted | cytosol | 2.7.8.12 | HALSA_RS00260 | -
rxn10308_c0: myristoyl-lipoteichoic acid synthesis (n=24), linked, N-acetylglucosamine substituted | 24 UDP-N-acetylglucosamine + Myristoyllipoteichoic acid (n=24), linked, unsubstituted <=> 24 UDP + Myristoyllipoteichoic acid (n=24), linked, N-acetyl-D-glucosamine | cytosol | 2.7.8.- | HALSA_RS02015 | -
rxn05740_c0: 1,4-alpha-glucan-branching enzyme | Phosphate + Glycogen <=> Glucose-1-phosphate + glycogen(n-1) | cytosol | - | HALSA_RS03890 | -
rxn10192_c0: CDP-glycerol:poly(glycerophosphate) glycerophosphotransferase | 45 CDPglycerol + N-Acetyl-beta-D-mannosaminyl-1,4-N-acetyl-D- glucosaminyldiphosphoundecaprenol <=> 45 CMP + 45 H+ + Prenol-45n teichoic acid | cytosol | 2.7.8.12 | HALSA_RS00260 | -
rxn10191_c0: D-alanine-poly(phosphoribitol) ligase | 45 ATP + 45 D-Alanine + Prenol-45n teichoic acid => 45 PPi + 45 AMP + 90 H+ + Prenol-45n teichoic acid-alanine substituted | cytosol | 6.1.1.13 | - | -
rxn10193_c0: Poly(glycerol-phosphate) alpha-glucosyltransferase | 45 UDP-glucose + Prenol-45n teichoic acid => 45 UDP + Prenol-45n teichoic acid-glucose substituted | cytosol | 2.4.1.52 | - | -
rxn04133_c0: rxn04133 | H2O + 5-Hydroxyisourate => CO2 + H+ + Allantoin | cytosol | - | - | -
rxn10289_c0: palmitoyl-lipoteichoic acid synthesis (n=24), linked, unsubstituted | 24 CDPglycerol + Diglucosyl-1,2 dipalmitoylglycerol <=> 24 CMP + 24 H+ + Palmitoyllipoteichoic acid (n=24), linked, unsubstituted | cytosol | 2.7.8.12 | HALSA_RS00260 | -
rxn10307_c0: palmitoyl-lipoteichoic acid synthesis (n=24), linked, N-acetylglucosamine substituted | 24 UDP-N-acetylglucosamine + Palmitoyllipoteichoic acid (n=24), linked, unsubstituted <=> 24 UDP + Palmitoyllipoteichoic acid (n=24), linked, N-acetyl-D-glucosamine | cytosol | 2.7.8.- | HALSA_RS02015 | -
rxn05421_c0: 8-methyl-nonanoyl-ACP:malonyl-[acyl-carrier-protein] C-acyltransferase (decarboxylating) | Malonyl-acyl-carrierprotein- + 8-methyl-nonanoyl-ACP => CO2 + ACP + 10-methyl-3-oxo-undecanoyl-ACP | cytosol | 2.3.1.0 | HALSA_RS05575 and HALSA_RS05585 | -
rxn05422_c0: 10-methyl-3-oxo-undecanoyl-ACP:NADP+ oxidoreductase | NADPH + H+ + 10-methyl-3-oxo-undecanoyl-ACP <=> NADP + 10-methyl-3-hydroxy-undecanoyl-ACP | cytosol | 1.1.1.0 | HALSA_RS06060 and HALSA_RS00895 and HALSA_RS01600 and HALSA_RS02905 and HALSA_RS07880 and HALSA_RS03430 | -
rxn00950_c0: Cystathionine L-homocysteine-lyase (deaminating) | H2O + Cystathionine => NH3 + Pyruvate + Homocysteine | cytosol | 4.4.1.8 | HALSA_RS06605 | -
rxn05425_c0: 10-methyl-undecanoyl-ACP:malonyl-[acyl-carrier-protein] C-acyltransferase (decarboxylating) | Malonyl-acyl-carrierprotein- + 10-methyl-undecanoyl-ACP => CO2 + ACP + 12-methyl-3-oxo-tridecanoyl-ACP | cytosol | 2.3.1.0 | HALSA_RS05575 and HALSA_RS05585 | -
rxn05426_c0: 12-methyl-3-oxo-tridecanoyl-ACP:NADP+ oxidoreductase | NADPH + H+ + 12-methyl-3-oxo-tridecanoyl-ACP <=> NADP + 12-methyl-3-hydroxy-tridecanoyl-ACP | cytosol | 1.1.1.0 | HALSA_RS06060 and HALSA_RS00895 and HALSA_RS01600 and HALSA_RS02905 and HALSA_RS07880 and HALSA_RS03430 | -
rxn10197_c0: TECA4S | H2O + 30 UDP-glucose + 30 UDP-N-acetyl-D-galactosamine => 30 UDP + 30 H+ + 30 UMP + tcam | cytosol | - | - | -
rxn12239_c0: 4-hydroxy-benzyl-alcohol dehydrogenase | NAD + 4-Hydroxy-benzylalcohol => NADH + H+ + p-Hydroxybenzaldehyde | cytosol | - | - | -
rxn10284_c0: anteisoheptadecanoyl-UDP-glucosyltransferase (monoglucosyl) | UDP-glucose + 1,2-Dianteisoheptadecanoyl-sn-glycerol => UDP + Monoglucosyl-1,2 dianteisoheptadecanoylglycerol | cytosol | - | - | -
rxn10275_c0: anteisoheptadecanoyl-UDP-glucosyltransferase (diglucosyl) | UDP-glucose + Monoglucosyl-1,2 dianteisoheptadecanoylglycerol => UDP + Diglucosyl-1,2 dianteisoheptadecanoylglycerol | cytosol | - | - | -
rxn10293_c0: anteisoheptadecanoyl-lipoteichoic acid synthesis (n=24), linked, unsubstituted | 24 CDPglycerol + Diglucosyl-1,2 dianteisoheptadecanoylglycerol <=> 24 CMP + 24 H+ + Anteisoheptadecanoyllipoteichoic acid (n=24), linked, unsubstituted | cytosol | 2.7.8.12 | HALSA_RS00260 | -
rxn10311_c0: anteisoheptadecanoyl-lipoteichoic acid synthesis (n=24), linked, N-acetylglucosamine substituted | 24 UDP-N-acetylglucosamine + Anteisoheptadecanoyllipoteichoic acid (n=24), linked, unsubstituted <=> 24 UDP + Anteisoheptadecanoyllipoteichoic acid (n=24), linked, N-acetyl-D-glucosamine | cytosol | 2.7.8.- | HALSA_RS02015 | -
rxn10302_c0: anteisoheptadecanoyl-lipoteichoic acid synthesis (n=24), linked, glucose substituted | 24 UDP-glucose + Anteisoheptadecanoyllipoteichoic acid (n=24), linked, unsubstituted => 24 UDP + Anteisoheptadecanoyllipoteichoic acid (n=24), linked, glucose substituted | cytosol | 2.4.1.52 | - | -
rxn10320_c0: anteisoheptadecanoyl-lipoteichoic acid synthesis (n=24), unlinked, D-alanine substituted | 24 ATP + 24 D-Alanine + Anteisoheptadecanoyllipoteichoic acid (n=24), linked, unsubstituted => 24 PPi + 24 AMP + 48 H+ + Anteisoheptadecanoyllipoteichoic acid (n=24), linked, D-alanine substituted | cytosol | - | - | -
rxn10283_c0: isoheptadecanoyl-UDP-glucosyltransferase (monoglucosyl) | UDP-glucose + 1,2-Diisoheptadecanoyl-sn-glycerol => UDP + Monoglucosyl-1,2 diisoheptadecanoylglycerol | cytosol | - | - | -
rxn10274_c0: isoheptadecanoyl-UDP-glucosyltransferase (diglucosyl) | UDP-glucose + Monoglucosyl-1,2 diisoheptadecanoylglycerol => UDP + Diglucosyl-1,2 diisoheptadecanoylglycerol | cytosol | - | - | -
rxn10292_c0: isoheptadecanoyl-lipoteichoic acid synthesis (n=24), linked, unsubstituted | 24 CDPglycerol + Diglucosyl-1,2 diisoheptadecanoylglycerol <=> 24 CMP + 24 H+ + Isoheptadecanoyllipoteichoic acid (n=24), linked, unsubstituted | cytosol | 2.7.8.12 | HALSA_RS00260 | -
rxn10310_c0: isoheptadecanoyl-lipoteichoic acid synthesis (n=24), linked, N-acetylglucosamine substituted | 24 UDP-N-acetylglucosamine + Isoheptadecanoyllipoteichoic acid (n=24), linked, unsubstituted <=> 24 UDP + Isoheptadecanoyllipoteichoic acid (n=24), linked, N-acetyl-D-glucosamine | cytosol | 2.7.8.- | HALSA_RS02015 | -
rxn10319_c0: isoheptadecanoyl-lipoteichoic acid synthesis (n=24), unlinked, D-alanine substituted | 24 ATP + 24 D-Alanine + Isoheptadecanoyllipoteichoic acid (n=24), linked, unsubstituted => 24 PPi + 24 AMP + 48 H+ + Isoheptadecanoyllipoteichoic acid (n=24), linked, D-alanine substituted | cytosol | - | - | -
rxn10301_c0: isoheptadecanoyl-lipoteichoic acid synthesis (n=24), linked, glucose substituted | 24 UDP-glucose + Isoheptadecanoyllipoteichoic acid (n=24), linked, unsubstituted => 24 UDP + Isoheptadecanoyllipoteichoic acid (n=24), linked, glucose substituted | cytosol | 2.4.1.52 | - | -
rxn09997_c0: 4-amino-5-hydroxymethyl-2-methylpyrimidine synthetase | H2O + AIR => 0.5 O2 + Phosphate + H+ + Glycolaldehyde + Toxopyrimidine | cytosol | - | - | -
rxn10282_c0: stearoyl-UDP-glucosyltransferase (monoglucosyl) | UDP-glucose + 1,2-Diacyl-sn-glycerol dioctadecanoyl => UDP + Monoglucosyl-1,2 distearoylglycerol | cytosol | - | - | -
rxn10273_c0: stearoyl-UDP-glucosyltransferase (diglucosyl) | UDP-glucose + Monoglucosyl-1,2 distearoylglycerol => UDP + Diglucosyl-1,2 distearoylglycerol | cytosol | - | - | -
rxn10291_c0: stearoyl-lipoteichoic acid synthesis (n=24), linked, unsubstituted | 24 CDPglycerol + Diglucosyl-1,2 distearoylglycerol <=> 24 CMP + 24 H+ + Stearoyllipoteichoic acid (n=24), linked, unsubstituted | cytosol | 2.7.8.12 | HALSA_RS00260 | -
rxn10309_c0: stearoyl-lipoteichoic acid synthesis (n=24), linked, N-acetylglucosamine substituted | 24 UDP-N-acetylglucosamine + Stearoyllipoteichoic acid (n=24), linked, unsubstituted <=> 24 UDP + Stearoyllipoteichoic acid (n=24), linked, N-acetyl-D-glucosamine | cytosol | 2.7.8.- | HALSA_RS02015 | -
rxn10318_c0: stearoyl-lipoteichoic acid synthesis (n=24), unlinked, D-alanine substituted | 24 ATP + 24 D-Alanine + Stearoyllipoteichoic acid (n=24), linked, unsubstituted => 24 PPi + 24 AMP + 48 H+ + Stearoyllipoteichoic acid (n=24), linked, D-alanine substituted | cytosol | - | - | -
rxn10300_c0: stearoyl-lipoteichoic acid synthesis (n=24), linked, glucose substituted | 24 UDP-glucose + Stearoyllipoteichoic acid (n=24), linked, unsubstituted => 24 UDP + Stearoyllipoteichoic acid (n=24), linked, glucose substituted | cytosol | 2.4.1.52 | - | -
rxn12225_c0: 2-octaprenylphenol hydroxylase | O2 + 2 2-Octaprenylphenol => 2 2-Octaprenyl-6-hydroxyphenol | cytosol | - | - | -
rxn12224_c0: 2-octaprenyl-6-methoxyphenol hydroxylase | O2 + 2-Octaprenyl-6-methoxyphenol => H2O + 2-Octaprenyl-6-methoxy-1,4-benzoquinone | cytosol | - | - | -
rxn04675_c0: menaquinone biosynthesis protein-related | 2-Oxoglutarate + H+ + Isochorismate => CO2 + Pyruvate + SHCHC | cytosol | 2.5.1.64, 4.1.1.71, 4.1.3.- | - | -
rxn07438_c0: peptide-methionine:thioredoxin-disulfide S-oxidoreductase | H2O + trdox + Peptide-L-methionine <=> trdrd + Peptide-L-methionine (R)-S-oxide | cytosol | 1.8.4.12 | HALSA_RS05840 | -
rxn09296_c0: hydrogen peroxide reductase (thioredoxin) | H2O2 + trdrd => 2 H2O + trdox | cytosol | 1.11.1.- | HALSA_RS01930 | -
rxn13085_c0: Spermidine synthase | S-Adenosyl-L-methionine + Putrescine => CO2 + 5-Methylthioadenosine + Spermidine | cytosol | - | - | -
rxn00125_c0: S-Adenosyl-L-methionine hydrolase | H+ + 5-Methylthioadenosine + L-Homoserine => H2O + S-Adenosyl-L-methionine | cytosol | 3.3.1.2 | - | -